Citric Acid Cycle in an organism or community that the file does not name
Subsystem of SRR9205694.asm1 (Gibbons-Lab/2021_microbiome_course_data), a genome-scale metabolic model of an organism or community that the file does not name. It holds 12 reactions and 12 genes.
The model file names no subsystems; reactions are grouped by the subsystem or pathway that their identifiers have in BiGG, VMH, KEGG or MetaCyc, so a group may be only a fragment of its pathway.

- Citrate <-> Isocitrate in the cytosol. Aconitate hydratase (EC 4.2.1.3), encoded by k141_34_27 or (k141_34_26 and k141_34_27). Rhea 10336, 10337; KEGG R01324; MetaNetX MNXR95384.
- Cis-Aconitate + H2O <-> Isocitrate in the cytosol. Aconitase (half-reaction B, Isocitrate hydro-lyase) (EC 4.2.1.3), encoded by k141_34_27. Rhea 22144, 22145; KEGG R01900; MetaNetX MNXR95387.
- Isocitrate + Nicotinamide adenine dinucleotide phosphate <-> 2-Oxoglutarate + CO2 + Nicotinamide adenine dinucleotide phosphate - reduced in the cytosol. Isocitrate dehydrogenase (NADP) (EC 1.1.1.42), encoded by k141_34_29. Rhea 19629, 19630; KEGG R00267; MetaNetX MNXR100781.
- 2-Oxoglutarate + Coenzyme A + Nicotinamide adenine dinucleotide -> CO2 + Nicotinamide adenine dinucleotide - reduced + Succinyl-CoA in the cytosol. 2-Oxogluterate dehydrogenase (EC 1.2.1.52, 1.2.4.2, 1.8.1.4, 2.3.1.61), encoded by k141_29_1 or k141_44_172 or (k141_29_1 and k141_44_172). Rhea 27786, 27787; KEGG R08549; MetaNetX MNXR95655.
- 2-Oxoglutarate + Coenzyme A + 2 Oxidized ferredoxin -> CO2 + 2 Reduced ferredoxin + H+ + Succinyl-CoA in the cytosol. MNXR84838, encoded by k141_50_261 and k141_50_262.
- Citrate <-> Cis-Aconitate + H2O in the cytosol. Aconitase (half-reaction A, Citrate hydro-lyase) (EC 4.2.1.3), encoded by k141_34_27. Rhea 10228, 10229; KEGG R01325; MetaNetX MNXR95386.
- Flavin adenine dinucleotide reduced + Fumarate -> Flavin adenine dinucleotide oxidized + Succinate in the cytosol. FRD (EC 1.3.5.1), encoded by k141_35_239. Rhea 30343, 30344; KEGG R00408; MetaNetX MNXR99636.
- Fumarate + Menaquinol 8 -> Menaquinone 8 + Succinate in the cytosol. Fumarate reductase, encoded by k141_19_118 or k141_35_239 or (k141_19_118 and k141_35_239). Rhea 29215, 29216; MetaNetX MNXR99637.
- 2-Demethylmenaquinol 8 + Fumarate -> 2-Demethylmenaquinone 8 + Succinate in the cytosol. Fumarate reductase (EC 1.3.99.1), encoded by k141_19_118 or k141_35_239 or (k141_19_118 and k141_35_239). MetaNetX MNXR99639.
- Fumarate + H2O <-> L-Malate in the cytosol. Fumarase (EC 4.2.1.2), encoded by k141_35_320 or k141_44_176. Rhea 12460, 12461; KEGG R01082; MetaNetX MNXR99705.
- L-Malate + Nicotinamide adenine dinucleotide <-> H+ + Nicotinamide adenine dinucleotide - reduced + Oxaloacetate in the cytosol. Malate dehydrogenase (EC 1.1.1.299, 1.1.1.37), encoded by k141_35_212. Rhea 21432, 21433; KEGG R00342; MetaNetX MNXR101439.
- Flavin adenine dinucleotide reduced + Fumarate -> Flavin adenine dinucleotide oxidized + Succinate in the cytosol. Succinate dehydrogenase (EC 1.3.5.1), encoded by k141_19_118 or k141_35_239. Rhea 30343, 30344; KEGG R00408; MetaNetX MNXR99636.

Genes: k141_34_27, k141_34_26, k141_29_1, k141_44_172, k141_35_239, k141_19_118, k141_35_320, k141_44_176, k141_34_29, k141_50_261, k141_50_262, k141_35_212